Pyrimidine synthesis in Staphylococcus aureus M0235
Subsystem of AGORA2 Staphylococcus aureus M0235, a genome-scale metabolic model of Staphylococcus aureus M0235, version 2.01. It holds 23 reactions and 14 genes.

1. Carbamoyl-Phosphate Synthase (Glutamine-Hydrolysing), EC 6.3.5.5
   2 ATP + L-glutamine + H2O + Bicarbonate → 2 ADP + Carbamoyl phosphate + L-glutamate + 2 H+ + phosphate  (cytosol)
   Genes: 1158517.3.1684_4.peg or 1158517.3.1685_1.peg

2. aspartate carbamoyltransferase, EC 2.1.3.2
   L-aspartate + Carbamoyl phosphate → N-Carbamoyl-L-aspartate + H+ + phosphate  (cytosol)
   Genes: 1158517.3.1682_5.peg

3. Dihydroorotase, EC 3.5.2.3
   (S)-dihydroorotate + H2O ⇌ N-Carbamoyl-L-aspartate + H+  (cytosol)
   Genes: 1158517.3.1683_6.peg

4. CTP Synthase (Glutamine), EC 6.3.4.2
   ATP + L-glutamine + H2O + UTP → ADP + CTP + L-glutamate + 2 H+ + phosphate  (cytosol)
   Genes: 1158517.3.2591_19.peg

5. dihydoorotic acid dehydrogenase (quinone8), EC 1.3.5.2
   (S)-dihydroorotate + Ubiquinone-8 → Orotate + Ubiquinol-8  (cytosol)
   Genes: 1158517.3.421_12.peg

6. Orotidine-5-phosphate pyrophosphate phosphoribosyltransferase, EC 2.4.2.10
   Orotate + 5-Phospho-alpha-D-ribose 1-diphosphate → Orotidine 5-phosphate + Diphosphate  (cytosol)
   Genes: 1158517.3.1687_13.peg

7. Orotidine-5-Phosphate Decarboxylase, EC 4.1.1.23
   H+ + Orotidine 5-phosphate → CO2 + UMP  (cytosol)
   Genes: 1158517.3.1686_14.peg

8. dihydroorotic acid (menaquinone-8), EC 1.3.5.2
   (S)-dihydroorotate + Menaquinone 8 → Menaquinol 8 + Orotate  (cytosol)
   Genes: 1158517.3.421_12.peg

9. Uridine Kinase (ATP:Uridine), EC 2.7.1.213, 2.7.1.48
   ATP + Uridine → ADP + H+ + UMP  (cytosol)
   Genes: UGI_RS14400

10. cytidine kinase (dCTP:Cytidine), EC 2.7.1.48
   Cytidine + dCTP → CMP + dCDP + H+  (cytosol)
   Genes: UGI_RS14400

11. cytidine kinase (dUTP:Cytidine), EC 2.7.1.48
   Cytidine + dUTP → CMP + dUDP + H+  (cytosol)
   Genes: UGI_RS14400

12. cytidine kinase (dATP:Cytidine), EC 2.7.1.48
   Cytidine + dATP → CMP + dADP + H+  (cytosol)
   Genes: UGI_RS14400

13. cytidine kinase (dGTP:Cytidine), EC 2.7.1.48
   Cytidine + dGTP → CMP + dGDP + H+  (cytosol)
   Genes: UGI_RS14400

14. cytidine kinase (dTTP:Cytidine), EC 2.7.1.48
   Cytidine + dTTP → CMP + dTDP + H+  (cytosol)
   Genes: UGI_RS14400

15. uridine kinase (GTP:Uridine), EC 2.7.1.48
   GTP + Uridine → GDP + H+ + UMP  (cytosol)
   Genes: UGI_RS14400

16. uridine kinase (ITP:Uridine), EC 2.7.1.48
   ITP(3-) + Uridine → H+ + IDP(3-) + UMP  (cytosol)
   Genes: UGI_RS14400

17. uridine kinase (UTP:Uridine), EC 2.7.1.48
   Uridine + UTP → H+ + UDP + UMP  (cytosol)
   Genes: UGI_RS14400

18. uridine kinase (dCTP:Uridine), EC 2.7.1.48
   dCTP + Uridine → dCDP + H+ + UMP  (cytosol)
   Genes: UGI_RS14400

19. uridine kinase (dUTP:Uridine), EC 2.7.1.48
   dUTP + Uridine → dUDP + H+ + UMP  (cytosol)
   Genes: UGI_RS14400

20. uridine kinase (dATP:Uridine), EC 2.7.1.48
   dATP + Uridine → dADP + H+ + UMP  (cytosol)
   Genes: UGI_RS14400

21. uridine kinase (dGTP:Uridine), EC 2.7.1.48
   dGTP + Uridine → dGDP + H+ + UMP  (cytosol)
   Genes: UGI_RS14400

22. uridine kinase (dTTP:Uridine), EC 2.7.1.48
   dTTP + Uridine → dTDP + H+ + UMP  (cytosol)
   Genes: UGI_RS14400

23. yUMP synthetase, EC 4.2.1.70
   alpha-D-Ribose 5-phosphate + uracil ⇌ H2O + Pseudouridine 5-phosphate  (cytosol)
   Genes: (UGI_RS12735 and UGI_RS04270) or (unknown gene and UGI_RS15080 and unknown gene and UGI_RS13820 and unknown gene and UGI_RS12365)

Genes: 1158517.3.1682_5.peg, 1158517.3.1684_4.peg, 1158517.3.1685_1.peg, 1158517.3.2591_19.peg, 1158517.3.421_12.peg, 1158517.3.1683_6.peg, 1158517.3.1686_14.peg, 1158517.3.1687_13.peg, UGI_RS14400, UGI_RS12735, UGI_RS04270, UGI_RS15080, UGI_RS13820, UGI_RS12365